Macromolecule biosynthesis in Geobacter metallireducens
Subsystem of Geobacter_metallireducens_GS-15_SEED_model (yw595/SEED), a genome-scale metabolic model of Geobacter metallireducens. It holds 3 reactions and 105 genes.

- -> Protein biosynthesis in the cytosol. Protein biosynthesis, encoded by peg.2604 and peg.136 and peg.138 and peg.139 and peg.648 and peg.649 and peg.120 and peg.2853 and peg.389 and peg.1573 and peg.2544 and peg.1928 and peg.403 and peg.3011 and peg.3013 and peg.3014 and peg.1750 and peg.2154 and peg.3315 and peg.1198 and peg.3532 and peg.1436 and peg.3496 and peg.2565 and peg.2567 and peg.1195 and peg.363 and peg.3228 and peg.3229 and peg.1252 and peg.1254 and peg.1255 and peg.1256 and peg.1257 and peg.676 and peg.677 and peg.678 and peg.679 and peg.681 and peg.2176 and peg.643 and peg.644 and peg.645 and peg.232 and peg.2053 and peg.1031 and peg.634 and peg.635 and peg.1429 and peg.2541 and peg.3036 and peg.1275 and peg.3041 and peg.639 and peg.652 and peg.653 and peg.654 and peg.655 and peg.656 and peg.657 and peg.658 and peg.659 and peg.660 and peg.661 and peg.662 and peg.663 and peg.664 and peg.665 and peg.666 and peg.667 and peg.668 and peg.669 and peg.670 and peg.671 and peg.672 and peg.2429 and peg.2430.
- -> DNA replication in the cytosol. DNA replication, encoded by (peg.68 and peg.1782 and peg.3313 and peg.2542 and peg.1571 and peg.1572 and peg.966 and peg.152 and peg.774 and peg.2563 and peg.3397 and peg.2275 and peg.69 and peg.406 and peg.1742 and peg.374) or (peg.68 and peg.3172 and peg.3313 and peg.2542 and peg.1571 and peg.1572 and peg.966 and peg.152 and peg.774 and peg.2563 and peg.3397 and peg.2275 and peg.69 and peg.406 and peg.1742 and peg.374).
- -> RNA transcription in the cytosol. RNA transcription, encoded by (peg.407 and peg.646 and peg.647 and peg.948 and peg.3038 and peg.2561 and peg.1423 and peg.3531 and peg.680 and peg.2820) or (peg.407 and peg.646 and peg.647 and peg.3377 and peg.3038 and peg.2561 and peg.1423 and peg.3531 and peg.680 and peg.2820).

Genes: peg.2604, peg.136, peg.138, peg.139, peg.648, peg.649, peg.120, peg.2853, peg.389, peg.1573, peg.2544, peg.1928, peg.403, peg.3011, peg.3013, peg.3014, peg.1750, peg.2154, peg.3315, peg.1198, peg.3532, peg.1436, peg.3496, peg.2565, peg.2567, peg.1195, peg.363, peg.3228, peg.3229, peg.1252, peg.1254, peg.1255, peg.1256, peg.1257, peg.676, peg.677, peg.678, peg.679, peg.681, peg.2176, peg.643, peg.644, peg.645, peg.232, peg.2053, peg.1031, peg.634, peg.635, peg.1429, peg.2541, peg.3036, peg.1275, peg.3041, peg.639, peg.652, peg.653, peg.654, peg.655, peg.656, peg.657, peg.658, peg.659, peg.660, peg.661, peg.662, peg.663, peg.664, peg.665, peg.666, peg.667, peg.668, peg.669, peg.670, peg.671, peg.672, peg.2429, peg.2430, peg.68, peg.1782, peg.3313, peg.2542, peg.1571, peg.1572, peg.966, peg.152, peg.774, peg.2563, peg.3397, peg.2275, peg.69, peg.406, peg.1742, peg.374, peg.3172, peg.407, peg.646, peg.647, peg.948, peg.3038, peg.2561, peg.1423, peg.3531, peg.680, peg.2820, peg.3377